AGORA2 Helicobacter pylori ELS37: Ubiquinone and other terpenoid-quinone biosynthesis
Organism: Helicobacter pylori ELS37
19 reactions and 8 genes.
Reactions are grouped by the subsystem they have in other AGORA2 strains.

reaction | equation | compartment | EC | gene rule | PMID
S-adenosylmethione:2-demthylmenaquinone methyltransferase (menaquinone 8) | 2-Demethylmenaquinone 8 + S-Adenosyl-L-methionine ⇌ S-Adenosyl-L-homocysteine + H+ + Menaquinone 8 | cytoplasm | - | 1055527.3.1531.peg | -
Chorismate dehydratase | chorismate → 3-[(1-Carboxyvinyl)oxy]benzoate + H2O | cytoplasm | - | 1055527.3.530.peg | -
Aminodeoxyfutalosine synthase | 3-[(1-Carboxyvinyl)oxy]benzoate + S-Adenosyl-L-methionine + H2O → 6-Amino-6-deoxyfutalosine + Bicarbonate + L-methionine | cytoplasm | - | 1055527.3.659.peg | -
Aminodeoxyfutalosine deaminase | 6-Amino-6-deoxyfutalosine + H2O → Futalosinate + Ammonium | cytoplasm | - | 1055527.3.89.peg | -
Futalosine hydrolase | Futalosinate + H2O → Dehypoxanthine futalosinate + Hypoxanthine | cytoplasm | - | 1055527.3.89.peg | -
Dehypoxanthine futalosine:S-adenosyl-L-methionine oxidoreductase (cyclizing) | S-Adenosyl-L-methionine + Dehypoxanthine futalosinate → Cyclic dehypoxanthine futalosine + 5-Deoxyadenosine + H+ + L-methionine | cytoplasm | - | 1055527.3.657.peg | -
1,4-dihydroxy-6-naphthoate synthase (predicted reaction) | Cyclic dehypoxanthine futalosine → 1,4-dihydroxy-6-naphthoate + D-Glyceraldehyde | cytoplasm | - | 1055527.3.151.peg | -
1,4-dihydroxy-6-naphthoate octaprenyltransferase (predicted reaction) | 1,4-dihydroxy-6-naphthoate + H+ + all-trans-Octaprenyl diphosphate → 2-Demethylmenaquinol 8 + CO2 + Diphosphate | cytoplasm | - | 1055527.3.277.peg or 1055527.3.1413.peg | -
S-adenosylmethione:2-demthylmenaquinole methyltransferase (menaquinone 8) | 2-Demethylmenaquinol 8 + S-Adenosyl-L-methionine → S-Adenosyl-L-homocysteine + H+ + Menaquinol 8 | cytoplasm | 2.1.1.163 | - | -
Aminodeoxyfutalosine nucleosidase | 6-Amino-6-deoxyfutalosine + H2O → Adenine + Dehypoxanthine futalosinate + H+ | cytoplasm | - | 1055527.3.89.peg | -
Chorismate pyruvate lyase | chorismate → 4-hydroxybenzoate + Pyruvate | cytoplasm | 4.1.3.40 | - | -
Hydroxybenzoate octaprenyltransferase | 4-hydroxybenzoate + all-trans-Octaprenyl diphosphate → 3-Octaprenyl-4-hydroxybenzoate + Diphosphate | cytoplasm | 2.5.1.39 | - | -
Octaprenyl-hydroxybenzoate decarboxylase | 3-Octaprenyl-4-hydroxybenzoate + H+ → 2-Octaprenylphenol + CO2 | cytoplasm | 4.1.1.- | - | -
2-Octaprenylphenol hydroxylase (anaerobic) | 2-Octaprenylphenol + 2 ATP + 3 H2O + NAD+ → 2-Octaprenyl-6-hydroxyphenol + 2 ADP + 3 H+ + NADH + 2 phosphate | cytoplasm | - | - | -
2-octaprenyl-6-hydroxyphenol methylase | 2-Octaprenyl-6-hydroxyphenol + S-Adenosyl-L-methionine → 2-Octaprenyl-6-methoxyphenol + S-Adenosyl-L-homocysteine + H+ | cytoplasm | 2.1.1.222, 2.1.1.64 | - | -
2-octaprenyl-6-methoxyphenol hydroxylase (anaerobic) | 2-Octaprenyl-6-methoxyphenol + 2 ATP + 3 H2O + NAD+ → 2-Octaprenyl-6-methoxy-1,4-benzoquinol + 2 ADP + 3 H+ + NADH + 2 phosphate | cytoplasm | 1.14.13.- | - | -
2-Octaprenyl-6-methoxy-benzoquinol methylase | 2-Octaprenyl-6-methoxy-1,4-benzoquinol + S-Adenosyl-L-methionine → 2-Octaprenyl-3-methyl-6-methoxy- 1,4-benzoquinol + S-Adenosyl-L-homocysteine + H+ | cytoplasm | 2.1.1.201 | - | -
2-Octaprenyl-3-methyl-6-methoxy-1,4-benzoquinol hydroxylase (anaerobic) | 2-Octaprenyl-3-methyl-6-methoxy- 1,4-benzoquinol + 2 ATP + 3 H2O + NAD+ → 2-Octaprenyl-3-methyl-5-hydroxy-6-methoxy-1,4-benzoquinol + 2 ADP + 3 H+ + NADH + 2 phosphate | cytoplasm | 1.14.13.- | - | -
3-Dimethylubiquinonol 3-methyltransferase | 2-Octaprenyl-3-methyl-5-hydroxy-6-methoxy-1,4-benzoquinol + S-Adenosyl-L-methionine → S-Adenosyl-L-homocysteine + H+ + Ubiquinol-8 | cytoplasm | 2.1.1.64 | - | -

Genes: 1055527.3.89.peg, 1055527.3.659.peg, 1055527.3.1531.peg, 1055527.3.530.peg, 1055527.3.277.peg, 1055527.3.1413.peg, 1055527.3.151.peg, 1055527.3.657.peg